Peptide metabolism in Haemophilus haemolyticus M21127
Subsystem of AGORA2 Haemophilus haemolyticus M21127, a genome-scale metabolic model of Haemophilus haemolyticus M21127, version 2.01. It holds 18 reactions and 5 genes.
Reactions are grouped by the subsystem they have in other AGORA2 strains.

1. Hydrolysis of L-alanyl-L-aspartate, EC 3.4.11.23
   L-alanyl-L-aspartate + H2O ⇌ L-alanine + L-aspartate  (cytoplasm)
   Genes: GGA_RS00910 or GGA_RS00815 or GGA_RS00630 or GGA_RS02655 or GGA_RS04925

2. Hydrolysis of L-alanyl-L-glutamine, EC 3.4.11.23
   L-alanyl-L-glutamine + H2O ⇌ L-alanine + L-glutamine  (cytoplasm)
   Genes: GGA_RS00910 or GGA_RS00815 or GGA_RS00630 or GGA_RS02655 or GGA_RS04925

3. Hydrolysis of L-alanyl-L-glutamate, EC 3.4.11.23
   L-alanyl-L-glutamate + H2O ⇌ L-alanine + L-glutamate  (cytoplasm)
   Genes: GGA_RS00910 or GGA_RS00815 or GGA_RS00630 or GGA_RS02655 or GGA_RS04925

4. Hydrolysis of L-alanylglycine, EC 3.4.11.23
   L-alanylglycine + H2O ⇌ L-alanine + Glycine  (cytoplasm)
   Genes: GGA_RS00910 or GGA_RS00815 or GGA_RS00630 or GGA_RS02655 or GGA_RS04925

5. Hydrolysis of L-alanyl-L-histidine, EC 3.4.11.23
   L-alanyl-L-histidine + H2O ⇌ L-alanine + L-histidine  (cytoplasm)
   Genes: GGA_RS00910 or GGA_RS00815 or GGA_RS00630 or GGA_RS02655 or GGA_RS04925

6. Hydrolysis of L-alanyl-L-leucine, EC 3.4.11.23
   L-alanyl-L-leucine + H2O ⇌ L-alanine + L-leucine  (cytoplasm)
   Genes: GGA_RS00910 or GGA_RS00815 or GGA_RS00630 or GGA_RS02655 or GGA_RS04925

7. Hydrolysis of L-alanyl-L-threonine, EC 3.4.11.23
   L-alanyl-L-threonine + H2O ⇌ L-alanine + L-threonine  (cytoplasm)
   Genes: GGA_RS00910 or GGA_RS00815 or GGA_RS00630 or GGA_RS02655 or GGA_RS04925

8. Hydrolysis of L-methionyl-L-alanine, EC 3.4.11.23
   H2O + L-methionyl-L-alanine ⇌ L-alanine + L-methionine  (cytoplasm)
   Genes: GGA_RS00910 or GGA_RS00815 or GGA_RS00630 or GGA_RS02655 or GGA_RS04925

9. Hydrolysis of Glycyl-L-methionine, EC 3.4.11.23
   Glycyl-L-methionine + H2O ⇌ Glycine + L-methionine  (cytoplasm)
   Genes: GGA_RS00910 or GGA_RS00815 or GGA_RS00630 or GGA_RS02655 or GGA_RS04925

10. Hydrolysis of Glycyl-L-asparagine, EC 3.4.11.23
   Glycyl-L-asparagine + H2O ⇌ L-asparagine + Glycine  (cytoplasm)
   Genes: GGA_RS00910 or GGA_RS00815 or GGA_RS00630 or GGA_RS02655 or GGA_RS04925

11. Hydrolysis of Glycyl-L-aspartate, EC 3.4.11.23
   Glycyl-L-aspartate + H2O ⇌ L-aspartate + Glycine  (cytoplasm)
   Genes: GGA_RS00910 or GGA_RS00815 or GGA_RS00630 or GGA_RS02655 or GGA_RS04925

12. Hydrolysis of Glycyl-L-glutamine, EC 3.4.11.23
   Glycyl-L-glutamine + H2O ⇌ L-glutamine + Glycine  (cytoplasm)
   Genes: GGA_RS00910 or GGA_RS00815 or GGA_RS00630 or GGA_RS02655 or GGA_RS04925

13. Hydrolysis of Glycyl-L-glutamate, EC 3.4.11.23
   Glycyl-L-glutamate + H2O ⇌ L-glutamate + Glycine  (cytoplasm)
   Genes: GGA_RS00910 or GGA_RS00815 or GGA_RS00630 or GGA_RS02655 or GGA_RS04925

14. Hydrolysis of Glycylleucine, EC 3.4.11.2
   Glycylleucine + H2O ⇌ Glycine + L-leucine  (cytoplasm)
   Genes: GGA_RS00910 or GGA_RS00815 or GGA_RS00630 or GGA_RS02655 or GGA_RS04925

15. Hydrolysis of Glycylphenylalanine, EC 3.4.11.2
   Glycylphenylalanine + H2O ⇌ Glycine + L-phenylalanine  (cytoplasm)
   Genes: GGA_RS00910 or GGA_RS00815 or GGA_RS00630 or GGA_RS02655 or GGA_RS04925

16. Hydrolysis of Prolylglycine, EC 3.4.13.18
   Glycylproline + H2O ⇌ Glycine + L-proline  (cytoplasm)
   Genes: GGA_RS00910 or GGA_RS00815 or GGA_RS00630 or GGA_RS02655 or GGA_RS04925

17. Hydrolysis of Glycyl-L-tyrosine, EC 3.4.11.23
   Glycyl-L-tyrosine + H2O ⇌ Glycine + L-tyrosine  (cytoplasm)
   Genes: GGA_RS00910 or GGA_RS00815 or GGA_RS00630 or GGA_RS02655 or GGA_RS04925

18. Gly-Cys aminopeptidase
   Gly-Cys + H2O → L-cysteine + Glycine  (cytoplasm)
   Genes: GGA_RS00910 or GGA_RS00815 or GGA_RS00630 or GGA_RS02655 or GGA_RS04925

Genes: GGA_RS00910, GGA_RS00815, GGA_RS00630, GGA_RS02655, GGA_RS04925